Path2Models BMID000000140223: One carbon pool by folate
Organism: Haemophilus somnus (strain 129Pt)
25 reactions and 21 genes.
The model assigns no subsystems; reactions are grouped by the KEGG pathway of their KEGG reaction, so a group may be only a fragment of its pathway. Arrows are two-way because the pipeline did not curate directions.

1. 5,10-Methylenetetrahydrofolate:dUMP C-methyltransferase, EC 2.1.1.45
   (6R)-5,10-methylenetetrahydrofolate + dUMP <=> dTMP + dihydrofolate(2-)  (intracellular)
   Genes: HS_1619 or MetaCyc_GJ7V_1700_MONOMER

2. 5,6,7,8-tetrahydrofolate:NAD+ oxidoreductase, EC 1.5.1.3
   H(+) + NADH(2-) + dihydrofolate(2-) <=> (6S)-5,6,7,8-tetrahydrofolate + NAD(+)  (intracellular)
   Genes: HS_0189

3. dihydrofolate:NAD+ oxidoreductase, EC 1.5.1.3
   H(+) + NADH(2-) + folate <=> dihydrofolate(2-) + NAD(+)  (intracellular)
   Genes: HS_0189

4. 5,6,7,8-tetrahydrofolate:NADP+ oxidoreductase, EC 1.5.1.3
   H(+) + dihydrofolate(2-) + NADPH <=> NADP(+) + (6S)-5,6,7,8-tetrahydrofolate  (intracellular)
   Genes: HS_0189 or MetaCyc_GJ7V_195_MONOMER

5. dihydrofolate:NADP+ oxidoreductase, EC 1.5.1.3
   H(+) + NADPH + folate <=> dihydrofolate(2-) + NADP(+)  (intracellular)
   Genes: HS_0189

6. 5-methyltetrahydrofolate:NADP+ oxidoreductase, EC 1.5.1.20, 1.7.99.5
   H(+) + (6R)-5,10-methylenetetrahydrofolate + NADPH <=> 5-methyltetrahydrofolate(2-) + NADP(+)  (intracellular)
   Genes: HS_1130

7. 5-methyltetrahydrofolate:NAD+ oxidoreductase, EC 1.5.1.20
   H(+) + NADH(2-) + (6R)-5,10-methylenetetrahydrofolate <=> 5-methyltetrahydrofolate(2-) + NAD(+)  (intracellular)
   Genes: HS_1130 or MetaCyc_GJ7V_1172_MONOMER

8. 5-Methyltetrahydrofolate:L-homocysteine S-methyltransferase, EC 2.1.1.13, 2.1.1.14
   L-methionine zwitterion + (6S)-5,6,7,8-tetrahydrofolate <=> homocysteine zwitterion + 5-methyltetrahydrofolate(2-)  (intracellular)
   Genes: HS_0824 or HS_1226

9. 5-methyltetrahydrofolate:ferredoxin oxidoreductase, EC 1.5.7.1
   2 H(+) + 2 reduced ferredoxin + (6R)-5,10-methylenetetrahydrofolate <=> 2 oxidized ferredoxin + 5-methyltetrahydrofolate(2-)  (intracellular)
   Genes: HS_1130

10. Trimethylsulfonium:tetrahydrofolate N-methyltransferase, EC 2.1.1.19
   H(+) + 5-methyltetrahydrofolate(2-) + dimethyl sulfide <=> trimethylsulfonium + (6S)-5,6,7,8-tetrahydrofolate  (intracellular)

11. 10-Formyltetrahydrofolate:5'-phosphoribosylglycinamide formyltransferase, EC 2.1.2.2
   H(+) + N(2)-formyl-N(1)-(5-phospho-D-ribosyl)glycinamide(2-) + (6S)-5,6,7,8-tetrahydrofolate <=> 10-formyltetrahydrofolate(2-) + N(1)-(5-phospho-D-ribosyl)glycinamide(1-)  (intracellular)
   Genes: HS_0549 or HS_0913 or HS_1625 or MetaCyc_GJ7V_946_MONOMER

12. 10-Formyltetrahydrofolate:5'-phosphoribosyl-5-amino-4-imidazolecarboxamide formyltransferase, EC 2.1.2.3
   10-formyltetrahydrofolate(2-) + 5-amino-1-(5-phospho-D-ribosyl)imidazole-4-carboxamide(2-) <=> 5-formamido-1-(5-phospho-D-ribosyl)imidazole-4-carboxamide(2-) + (6S)-5,6,7,8-tetrahydrofolate  (intracellular)
   Genes: HS_1625 or HS_0549 or HS_0913 or MetaCyc_GJ7V_1706_MONOMER

13. 5,10-Methylenetetrahydrofolate:glycine hydroxymethyltransferase, EC 2.1.2.1
   (6R)-5,10-methylenetetrahydrofolate + H2O + glycine <=> L-serine + (6S)-5,6,7,8-tetrahydrofolate  (intracellular)
   Genes: HS_1627 or MetaCyc_GJ7V_1708_MONOMER

14. 10-Formyltetrahydrofolate amidohydrolase, EC 3.5.1.10
   H2O + 10-formyltetrahydrofolate(2-) <=> H(+) + formate + (6S)-5,6,7,8-tetrahydrofolate  (intracellular)
   Genes: HS_0786 or MetaCyc_GJ7V_818_MONOMER

15. Formate:tetrahydrofolate ligase (ADP-forming), EC 3.5.4.9, 6.3.4.3
   ATP + formate + (6S)-5,6,7,8-tetrahydrofolate <=> 10-formyltetrahydrofolate(2-) + ADP + phosphate  (intracellular)
   Genes: HS_0549 or HS_0913 or HS_1625 or MetaCyc_GJ7V_1265_MONOMER

16. 5,10-Methenyltetrahydrofolate 5-hydrolase (decyclizing), EC 3.5.4.9, 6.3.4.3
   H2O + (6R)-5,10-methenyltetrahydrofolate <=> H(+) + 10-formyltetrahydrofolate(2-)  (intracellular)
   Genes: HS_1221 or MetaCyc_GJ7V_1265_MONOMER

17. 10-Formyltetrahydrofolate:L-methionyl-tRNA N-formyltransferase, EC 2.1.2.9
   (6S)-5,6,7,8-tetrahydrofolate + N-formylmethionyl-tRNA(fMet) <=> 10-formyltetrahydrofolate(2-) + Met-tRNA(Met)  (intracellular)
   Genes: HS_0040

18. R04326, EC 2.1.2.2
   H2O + N(1)-(5-phospho-D-ribosyl)glycinamide(1-) + (6R)-5,10-methenyltetrahydrofolate <=> 2 H(+) + N(2)-formyl-N(1)-(5-phospho-D-ribosyl)glycinamide(2-) + (6S)-5,6,7,8-tetrahydrofolate  (intracellular)
   Genes: HS_0549 or HS_0913

19. 5,6,7,8-tetrahydrofolate:NAD+ oxidoreductase, EC 1.5.1.3
   2 H(+) + 2 NADH(2-) + folate <=> (6S)-5,6,7,8-tetrahydrofolate + 2 NAD(+)  (intracellular)
   Genes: HS_0189

20. 5,10-methylenetetrahydrofolate:NAD+ oxidoreductase, EC 1.5.1.15, 1.5.1.5
   (6R)-5,10-methylenetetrahydrofolate + NAD(+) <=> NADH(2-) + (6R)-5,10-methenyltetrahydrofolate  (intracellular)
   Genes: HS_1221 or MetaCyc_GJ7V_1265_MONOMER

21. 5,10-methylenetetrahydrofolate:NADP+ oxidoreductase, EC 1.5.1.5
   (6R)-5,10-methylenetetrahydrofolate + NADP(+) <=> (6R)-5,10-methenyltetrahydrofolate + NADPH  (intracellular)
   Genes: HS_1221 or MetaCyc_GJ7V_1265_MONOMER

22. 5-Formyltetrahydrofolate cyclo-ligase (ADP-forming), EC 6.3.3.2
   H(+) + ATP + 5-Formyltetrahydrofolate <=> H(+) + (6R)-5,10-methenyltetrahydrofolate + ADP + phosphate  (intracellular)
   Genes: HS_0685

23. 5,6,7,8-tetrahydrofolate:NADP+ oxidoreductase, EC 1.5.1.3
   2 H(+) + 2 NADPH + folate <=> 2 NADP(+) + (6S)-5,6,7,8-tetrahydrofolate  (intracellular)
   Genes: HS_0189

24. 5,10-Methylenetetrahydrofolate:D-alanine 2-hydroxymethyltransferase, EC 2.1.2.7
   D-alanine zwitterion + (6R)-5,10-methylenetetrahydrofolate + H2O <=> 2-methylserine zwitterion + (6S)-5,6,7,8-tetrahydrofolate  (intracellular)
   Genes: HS_1627

25. S-aminomethyldihydrolipoylprotein:(6S)-tetrahydrofolate aminomethyltransferase (ammonia-forming), EC 2.1.2.10
   NH4(+) + dihydrolipoylprotein + (6R)-5,10-methylenetetrahydrofolate <=> (6S)-5,6,7,8-tetrahydrofolate + S(8)-aminomethyldihydrolipoylprotein  (intracellular)
   Genes: HS_1627

Genes: HS_0549, HS_0913, HS_1625, MetaCyc_GJ7V_946_MONOMER, MetaCyc_GJ7V_1706_MONOMER, HS_1619, MetaCyc_GJ7V_1700_MONOMER, HS_1627, MetaCyc_GJ7V_1708_MONOMER, HS_0786, MetaCyc_GJ7V_818_MONOMER, HS_0189, MetaCyc_GJ7V_195_MONOMER, HS_1130, MetaCyc_GJ7V_1172_MONOMER, HS_1221, MetaCyc_GJ7V_1265_MONOMER, HS_0685, HS_0040, HS_0824, HS_1226